SRR9221950.asm1 (Gibbons-Lab/2021_microbiome_course_data): Galactose metabolism
Organism: an organism or community that the file does not name
7 reactions and 8 genes.
The model file names no subsystems; reactions are grouped by the subsystem or pathway that their identifiers have in BiGG, VMH, KEGG or MetaCyc, so a group may be only a fragment of its pathway.

1. Galactose-6-phosphate isomerase
   D-Galactose 6-phosphate <-> D-Tagatose 6-phosphate  (cytosol)
   Genes: k79_134_62

2. CT6PT
   CTP + D-Tagatose 6-phosphate -> CDP + H+ + D-Tagatose 1,6-biphosphate  (cytosol)
   Genes: k79_128_11

3. IT6PT
   ITP + D-Tagatose 6-phosphate -> H+ + IDP + D-Tagatose 1,6-biphosphate  (cytosol)
   Genes: k79_131_14 or k79_134_38

4. UT6PT
   D-Tagatose 6-phosphate + UTP -> H+ + D-Tagatose 1,6-biphosphate + UDP  (cytosol)
   Genes: k79_128_11

5. Aldose 1-epimerase (galactose), EC 5.1.3.3
   Beta D-Galactose -> D-Galactose  (cytosol)
   Genes: k79_33_7 or k79_7_49

6. Galactose 1 phosphate uridylyltransferase, EC 2.7.7.10, 2.7.7.64
   Alpha-D-Galactose 1-phosphate + H+ + UTP <-> Diphosphate + UDPgalactose  (cytosol)
   Genes: k79_7_46

7. Raffinose galactohydrolase, EC 3.2.1.22
   H2O + Raffinose -> D-Galactose + Sucrose  (cytosol)
   Genes: k79_116_60